Methionine and cysteine metabolism in Streptococcus infantarius subsp infantarius ATCC BAA 102
Subsystem of AGORA2 Streptococcus infantarius subsp infantarius ATCC BAA 102, a genome-scale metabolic model of Streptococcus infantarius subsp infantarius ATCC BAA 102, version 2.01. It holds 21 reactions and 21 genes.

1. O-acetylhomoserine (thiol)-lyase, EC 2.5.1.49
   O-Acetyl-L-homoserine + Hydrogen sulfide => Acetate + H+ + L-homocysteine  (cytosol)
   Genes: 471872.6.1128.peg

2. O-Acetyl-L-homoserine acetate-lyase, EC 2.5.1.49
   O-Acetyl-L-homoserine + Reduced thioredoxin + thiosulfate(2-) <=> Acetate + H+ + L-homocysteine + Sulfite + Oxidized thioredoxin  (cytosol)
   Genes: 471872.6.peg.1128

3. cysteine synthase (Thiosulfate), EC 2.5.1.47
   O-Acetyl-L-serine + Reduced thioredoxin + thiosulfate(2-) <=> Acetate + L-cysteine + H+ + Sulfite + Oxidized thioredoxin  (cytosol)
   Genes: 471872.6.peg.219

4. O-Acetyl-L-homoserine succinate-lyase (adding cysteine), EC 2.5.1.48
   O-Acetyl-L-homoserine + L-cysteine => Acetate + L-cystathionine + H+  (cytosol)
   Genes: 471872.6.1679.peg

5. cystathionine b-lyase, EC 4.4.1.8
   L-cystathionine + H2O => L-homocysteine + Ammonium + Pyruvate  (cytosol)
   Genes: 471872.6.1246_18.peg

6. Cystathionine Beta-Synthase, EC 4.2.1.22
   L-homocysteine + L-serine => L-cystathionine + H2O  (cytosol)
   Genes: 471872.6.219_5.peg

7. O-succinylhomoserine lyase reversible, EC 4.2.99.9
   L-cysteine + O-Succinyl-L-homoserine <=> L-cystathionine + H+ + Succinate  (cytosol)
   Genes: 471872.6.peg.1679

8. homocysteine S-methyltransferase, EC 2.1.1.10
   S-Adenosyl-L-methionine + L-homocysteine => S-Adenosyl-L-homocysteine + H+ + L-methionine  (cytosol)
   Genes: 471872.6.315.peg

9. Methyltransferase, EC 2.1.1.-
   5 Methyltetrahydropteroyltri L glutamate + S-Adenosyl-L-homocysteine + H+ <=> S-Adenosyl-L-methionine + Tetrahydropteroyltri L glutamate  (cytosol)
   Genes: 471872.6.peg.1241 or 471872.6.peg.268

10. S-adenosylhomocysteine nucleosidase reversible, EC 3.2.2.9
   S-Adenosyl-L-homocysteine + H2O <=> Adenine + S-Ribosyl-L-homocysteine  (cytosol)
   Genes: 471872.6.peg.1642

11. S-ribosylhomocysteine cleavage enzyme, EC 4.4.1.21
   S-Ribosyl-L-homocysteine => 4,5-dihydroxy-2,3-pentanedione + L-homocysteine  (cytosol)
   Genes: 471872.6.peg.205

12. 5 methyltetrahydropteroyltriglutamate homocysteine S methyltransferase, EC 2.1.1.14
   5 Methyltetrahydropteroyltri L glutamate + L-homocysteine => L-methionine + Tetrahydropteroyltri L glutamate  (cytosol)
   Genes: 471872.6.268_18.peg

13. Methionine Adenosyltransferase, EC 2.5.1.6
   ATP + H2O + L-methionine => S-Adenosyl-L-methionine + phosphate + Diphosphate  (cytosol)
   Genes: 471872.6.peg.1211

14. L-methionine-S-oxide reductase, reversible, EC 1.8.4.13, 1.8.4.14
   L-Methionine Sulfoxide + Reduced thioredoxin <=> H2O + L-methionine + Oxidized thioredoxin  (cytosol)
   Genes: 471872.6.peg.1632

15. homoserine O-succinyltransferase, EC 2.3.1.46
   L-homoserine + Succinyl-CoA => CoA + O-Succinyl-L-homoserine  (cytosol)
   Genes: 471872.6.1252.peg

16. O-succinylhomoserine lyase (H2S), irreversible, EC 4.2.99.9
   Hydrogen sulfide + O-Succinyl-L-homoserine => H+ + L-homocysteine + Succinate  (cytosol)
   Genes: 471872.6.peg.1679

17. O-succinylhomoserine lyase (elimination)
   H2O + O-Succinyl-L-homoserine => 2-Oxobutanoate + H+ + Ammonium + Succinate  (cytosol)
   Genes: 471872.6.peg.1679

18. Serine acetyltransferase (EC 2.3.1.30)
   Acetyl-CoA + L-serine => O-Acetyl-L-serine + CoA  (cytosol)
   Genes: 471872.6.378_1.peg or 471872.6.72_3.peg

19. cysteine synthase, EC 2.5.1.47
   O-Acetyl-L-serine + Hydrogen sulfide => Acetate + L-cysteine + H+  (cytosol)
   Genes: 471872.6.219_5.peg

20. 2-keto-4-methylthiobutyrate transamination, EC 2.6.1.5, 2.6.1.57
   2-keto-4-methylthiobutyrate + L-glutamate => 2-Oxoglutarate + L-methionine  (cytosol)
   Genes: 471872.6.peg.1176

21. L-Serine Ammonia-Lyase Ec:4.3.1.17
   L-serine => Ammonium + Pyruvate  (cytosol)
   Genes: 471872.6.peg.476 and 471872.6.peg.477